One subsystem of Enterobacter aerogenes (ChildrenGutMicrobialGEMs), a genome-scale metabolic model of Klebsiella aerogenes: 6 reactions.

1. dTTP:alpha-D-glucose-1-phosphate thymidylyltransferase, EC 2.7.7.24
   TTP + Glucose-1-phosphate <-> PPi + dTDPglucose  (cyrosol)

2. dTDPglucose 4,6-hydro-lyase, EC 4.2.1.46
   dTDPglucose -> H2O + dTDP-4-oxo-6-deoxy-D-glucose  (cyrosol)

3. dTDP-4-dehydro-6-deoxy-D-glucose 3,5-epimerase, EC 5.1.3.13
   dTDP-4-oxo-6-deoxy-D-glucose <-> dTDP-4-oxo-L-rhamnose  (cyrosol)

4. dTDP-6-deoxy-L-mannose:NADP+ 4-oxidoreductase, EC 1.1.1.133
   NADP + dTDP-rhamnose <-> H+ + NADPH + dTDP-4-oxo-L-rhamnose  (cyrosol)

5. 1D-myo-Inositol 3-phosphate phosphahydrolase, EC 3.1.3.25
   H2O + Inositol 3-phosphate -> H+ + Phosphate + L-Inositol  (cyrosol)

6. ATP:D-glucose 6-phosphotransferase, EC 2.7.1.1
   ATP + D-Glucose <-> ADP + D-glucose-6-phosphate  (cyrosol)

Subsystem: Streptomycin biosynthesis